Biosynthesis of cofactors - Myotis brandtii (Brandt's bat)
KEGG pathway myb01240
Organism: Myotis brandtii (Brandt's bat) (Eukaryotes > Animals > Mammals > Chiroptera)
Derived from the reference map by orthology, which does not show that the pathway is active here.
Class: Pathway map

## Heme biosynthesis, animals and fungi, glycine => heme (module M00868, complete in this genome)
Step 1: Glycine => 5-Aminolevulinate. Succinyl-CoA + Glycine <=> 5-Aminolevulinate + CoA + CO2 (R00830, EC 2.3.1.37). Catalysed by 5-aminolevulinate synthase: ALAS2 (102245779), ALAS1 (102253955).
Step 2: 5-Aminolevulinate => Porphobilinogen. 2 5-Aminolevulinate <=> Porphobilinogen + 2 H2O (R00036, EC 4.2.1.24). Catalysed by porphobilinogen synthase: ALAD (102245125).
Step 3: Porphobilinogen => Hydroxymethylbilane. 4 Porphobilinogen + H2O <=> Hydroxymethylbilane + 4 Ammonia (R00084, EC 2.5.1.61). Catalysed by hydroxymethylbilane synthase: HMBS (102257442).
Step 4: Hydroxymethylbilane => Uroporphyrinogen III. Hydroxymethylbilane <=> Uroporphyrinogen III + H2O (R03165, EC 4.2.1.75). Catalysed by uroporphyrinogen-III synthase: UROS (102249096).
Step 5: Uroporphyrinogen III => Coproporphyrinogen III. Uroporphyrinogen III <=> Coproporphyrinogen III + 4 CO2 (R03197, EC 4.1.1.37). Catalysed by uroporphyrinogen decarboxylase: UROD (102257570).
Step 6: Coproporphyrinogen III => Protoporphyrinogen IX. Coproporphyrinogen III + Oxygen <=> Protoporphyrinogen IX + 2 CO2 + 2 H2O (R03220, EC 1.3.3.3). Catalysed by coproporphyrinogen III oxidase: CPOX (102262487).
Step 7: Protoporphyrinogen IX => Protoporphyrin. Protoporphyrinogen IX + 3 Oxygen <=> Protoporphyrin + 3 Hydrogen peroxide (R03222, EC 1.3.3.4). Catalysed by protoporphyrinogen/coproporphyrinogen III oxidase: PPOX (102261541).
Step 8: Protoporphyrin => Heme. Protoporphyrin + Fe2+ <=> Heme + 2 H+ (R00310, EC 4.98.1.1). Catalysed by protoporphyrin/coproporphyrin ferrochelatase: FECH (102253307).

## Ubiquinone biosynthesis, eukaryotes, 4-hydroxybenzoate + polyprenyl-PP => ubiquinone (module M00128, complete in this genome)
Step 1: 4-Hydroxybenzoate + all-trans-Polyprenyl diphosphate => 4-Hydroxy-3-polyprenylbenzoate. all-trans-Polyprenyl diphosphate + 4-Hydroxybenzoate <=> 4-Hydroxy-3-polyprenylbenzoate + Diphosphate (R05000, EC 2.5.1.39). Catalysed by 4-hydroxybenzoate polyprenyltransferase: COQ2 (102249367).
Step 2: 4-Hydroxy-3-polyprenylbenzoate => 3,4-Dihydroxy-5-polyprenylbenzoate. 4-Hydroxy-3-polyprenylbenzoate + 2 Reduced [2Fe-2S] ferredoxin + Oxygen + 2 H+ <=> 3,4-Dihydroxy-5-polyprenylbenzoate + 2 Oxidized [2Fe-2S] ferredoxin + H2O (R08770, EC 1.14.15.45). Catalysed by 4-hydroxy-3-polyprenylbenzoate 5-hydroxylase / 2-methoxy-6-polyprenylphenol 4-hydroxylase: COQ6 (102263591).
Step 3: 3,4-Dihydroxy-5-polyprenylbenzoate => 3-Methoxy-4-hydroxy-5-polyprenylbenzoate. 3,4-Dihydroxy-5-polyprenylbenzoate + S-Adenosyl-L-methionine <=> 3-Methoxy-4-hydroxy-5-polyprenylbenzoate + S-Adenosyl-L-homocysteine (R08771, EC 2.1.1.114). Catalysed by polyprenyldihydroxybenzoate methyltransferase / 3-demethylubiquinol 3-O-methyltransferase: COQ3 (102240639).
Step 4: 3-Methoxy-4-hydroxy-5-polyprenylbenzoate => 2-Polyprenyl-6-methoxyphenol. 3-Methoxy-4-hydroxy-5-polyprenylbenzoate <=> 2-Polyprenyl-6-methoxyphenol + CO2 (R08772, EC 4.1.1.130). Catalysed by 4-hydroxy-3-methoxy-5-polyprenylbenzoate decarboxylase: COQ4 (102255041).
Step 5: 2-Polyprenyl-6-methoxyphenol => 2-Methoxy-6-all-trans-polyprenyl-1,4-benzoquinol. 2-Polyprenyl-6-methoxyphenol + 2 Reduced [2Fe-2S] ferredoxin + Oxygen + 2 H+ <=> 2-Methoxy-6-all-trans-polyprenyl-1,4-benzoquinol + 2 Oxidized [2Fe-2S] ferredoxin + H2O (R13426, EC 1.14.15.46). Catalysed by 4-hydroxy-3-polyprenylbenzoate 5-hydroxylase / 2-methoxy-6-polyprenylphenol 4-hydroxylase: COQ6.
Step 6: 2-Methoxy-6-all-trans-polyprenyl-1,4-benzoquinol => 5-Methoxy-2-methyl-3-(all-trans-polyprenyl)benzene-1,4-diol. S-Adenosyl-L-methionine + 2-Methoxy-6-all-trans-polyprenyl-1,4-benzoquinol <=> S-Adenosyl-L-homocysteine + 5-Methoxy-2-methyl-3-(all-trans-polyprenyl)benzene-1,4-diol (R09737, EC 2.1.1.201). Catalysed by 2-methoxy-6-polyprenyl-1,4-benzoquinol methylase: COQ5 (102253169).
Step 7: 5-Methoxy-2-methyl-3-(all-trans-polyprenyl)benzene-1,4-diol => 2-Polyprenyl-3-methyl-6-methoxy-1,4-benzoquinone. Reaction R13456. No gene is listed for this step.
Step 8: 2-Polyprenyl-3-methyl-6-methoxy-1,4-benzoquinone => 2-Polyprenyl-3-methyl-5-hydroxy-6-methoxy-1,4-benzoquinone. 2-Polyprenyl-3-methyl-6-methoxy-1,4-benzoquinone + NADH + Oxygen <=> 2-Polyprenyl-3-methyl-5-hydroxy-6-methoxy-1,4-benzoquinone + NAD+ + H2O (R13408, EC 1.14.13.253). Catalysed by 3-demethoxyubiquinone 3-hydroxylase (NADH): COQ7 (102250037).
Step 9: 2-Polyprenyl-3-methyl-5-hydroxy-6-methoxy-1,4-benzoquinone => Ubiquinone. 2-Polyprenyl-3-methyl-5-hydroxy-6-methoxy-1,4-benzoquinone + S-Adenosyl-L-methionine <=> Ubiquinone + S-Adenosyl-L-homocysteine (R08781, EC 2.1.1.64). Catalysed by polyprenyldihydroxybenzoate methyltransferase / 3-demethylubiquinol 3-O-methyltransferase: COQ3.

## Adenine ribonucleotide biosynthesis, IMP => ADP,ATP (module M00049, complete in this genome)
Step 1: IMP => N6-(1,2-Dicarboxyethyl)-AMP. GTP + IMP + L-Aspartate <=> GDP + Orthophosphate + N6-(1,2-Dicarboxyethyl)-AMP (R01135, EC 6.3.4.4). Catalysed by adenylosuccinate synthase: ADSS1 (102251636), ADSS2 (102262639), 106726724.
Step 2: N6-(1,2-Dicarboxyethyl)-AMP => AMP. N6-(1,2-Dicarboxyethyl)-AMP <=> Fumarate + AMP (R01083, EC 4.3.2.2). Catalysed by adenylosuccinate lyase: ADSL (102243946).
Step 3: AMP => ADP. ATP + AMP <=> 2 ADP (R00127, EC 2.7.4.3). Catalysed by adenylate kinase: AK5 (102239719), AK4 (102244825), AK7 (102248235), AK8 (102253653), AK2 (102257246), AK1 (102263172); adenylate kinase: AK6 (106723551); adenylate/nucleoside-diphosphate kinase: AK9 (102250910). Alternatively: Nucleoside triphosphate + AMP <=> NDP + ADP (R00333, EC 2.7.4.10). Catalysed by nucleoside-triphosphate--adenylate kinase: 102245652, AK3 (102253310).
Step 4: ADP => ATP. ATP + NDP <=> ADP + Nucleoside triphosphate (R00331, EC 2.7.4.6). Catalysed by nucleoside-diphosphate kinase: 102239086, NME7 (102245974), NME4 (102250031), NME6 (102254576); adenylate/nucleoside-diphosphate kinase: AK9.

## Pyrimidine ribonucleotide biosynthesis, UMP => UDP/UTP,CDP/CTP (module M00052, complete in this genome)
Step 1: UMP <=> UDP. ATP + UMP <=> ADP + UDP (R00158, EC 2.7.4.14). Catalysed by UMP-CMP kinase: CMPK1 (102243435); UMP-CMP kinase 2, mitochondrial: CMPK2 (102257808).
Step 2: UDP <=> UTP. ATP + UDP <=> ADP + UTP (R00156, EC 2.7.4.6). Catalysed by nucleoside-diphosphate kinase: 102239086, NME7, NME4, NME6; adenylate/nucleoside-diphosphate kinase: AK9.
Step 3: UTP => CTP. ATP + UTP + Ammonia <=> ADP + Orthophosphate + CTP (R00571, EC 6.3.4.2). Catalysed by CTP synthase: CTPS2 (102251942), CTPS1 (102258019). Alternatively: ATP + UTP + L-Glutamine + H2O <=> ADP + Orthophosphate + CTP + L-Glutamate (R00573, EC 6.3.4.2). Catalysed by CTP synthase: CTPS2, CTPS1.
Step 4: CTP <=> CDP. ATP + CDP <=> ADP + CTP (R00570, EC 2.7.4.6). Catalysed by nucleoside-diphosphate kinase: 102239086, NME7, NME4, NME6; adenylate/nucleoside-diphosphate kinase: AK9.

## C1-unit interconversion, eukaryotes (module M00141, complete in this genome)
Step 1: Tetrahydrofolate => 5,10-Methylenetetrahydrofolate. 5,10-Methylenetetrahydrofolate + Glycine + H2O <=> Tetrahydrofolate + L-Serine (R00945, EC 2.1.2.1). Catalysed by glycine hydroxymethyltransferase: SHMT1 (102240748), SHMT2 (102252248).
Step 2: 5,10-Methylenetetrahydrofolate <=> 5,10-Methenyltetrahydrofolate. 5,10-Methylenetetrahydrofolate + NADP+ <=> 5,10-Methenyltetrahydrofolate + NADPH (R01220, EC 1.5.1.5). Catalysed by methylenetetrahydrofolate dehydrogenase (NADP+) / methenyltetrahydrofolate cyclohydrolase / formyltetrahydrofolate synthetase: MTHFD1 (102241254). Alternatively: 5,10-Methylenetetrahydrofolate + NAD+ <=> 5,10-Methenyltetrahydrofolate + NADH (R01218, EC 1.5.1.15). Catalysed by methylenetetrahydrofolate dehydrogenase(NAD+) / 5,10-methenyltetrahydrofolate cyclohydrolase: MTHFD2L (102241059), MTHFD2 (102257615).
Step 3: 5,10-Methenyltetrahydrofolate <=> 10-Formyltetrahydrofolate. 5,10-Methenyltetrahydrofolate + H2O <=> 10-Formyltetrahydrofolate + H+ (R01655, EC 3.5.4.9). Catalysed by methylenetetrahydrofolate dehydrogenase (NADP+) / methenyltetrahydrofolate cyclohydrolase / formyltetrahydrofolate synthetase: MTHFD1; methylenetetrahydrofolate dehydrogenase(NAD+) / 5,10-methenyltetrahydrofolate cyclohydrolase: MTHFD2L, MTHFD2.
Step 4: 10-Formyltetrahydrofolate => Tetrahydrofolate. Tetrahydrofolate + Formate + ATP <=> ADP + Orthophosphate + 10-Formyltetrahydrofolate (R00943, EC 6.3.4.3). Catalysed by methylenetetrahydrofolate dehydrogenase (NADP+) / methenyltetrahydrofolate cyclohydrolase / formyltetrahydrofolate synthetase: MTHFD1; monofunctional C1-tetrahydrofolate synthase, mitochondrial: MTHFD1L (102260498).

## Coenzyme A biosynthesis, pantothenate => CoA (module M00120, complete in this genome)
Step 1: Pantothenate => D-4'-Phosphopantothenate. ATP + Pantothenate <=> ADP + D-4'-Phosphopantothenate (R03018, EC 2.7.1.33). Catalysed by type II pantothenate kinase: PANK2 (102244250), PANK4 (102256406), PANK1 (102261506), PANK3 (102264041).
Step 2: D-4'-Phosphopantothenate => (R)-4'-Phosphopantothenoyl-L-cysteine. ATP + D-4'-Phosphopantothenate + L-Cysteine <=> AMP + Diphosphate + (R)-4'-Phosphopantothenoyl-L-cysteine (R04230, EC 6.3.2.51). Catalysed by phosphopantothenate---cysteine ligase (ATP): PPCS (102263608).
Step 3: (R)-4'-Phosphopantothenoyl-L-cysteine => Pantetheine 4'-phosphate. (R)-4'-Phosphopantothenoyl-L-cysteine <=> Pantetheine 4'-phosphate + CO2 (R03269, EC 4.1.1.36). Catalysed by phosphopantothenoylcysteine decarboxylase: PPCDC (102257895).
Step 4: Pantetheine 4'-phosphate => Dephospho-CoA. ATP + Pantetheine 4'-phosphate <=> Diphosphate + Dephospho-CoA (R03035, EC 2.7.7.3). Catalysed by phosphopantetheine adenylyltransferase / dephospho-CoA kinase: COASY (102261991).
Step 5: Dephospho-CoA => CoA. ATP + Dephospho-CoA <=> ADP + CoA (R00130, EC 2.7.1.24). Catalysed by phosphopantetheine adenylyltransferase / dephospho-CoA kinase: COASY.

## Molybdenum cofactor biosynthesis, GTP => molybdenum cofactor (module M00880, complete in this genome)
Step 1: GTP => (8S)-3',8-Cyclo-7,8-dihydroguanosine 5'-triphosphate. GTP + S-Adenosyl-L-methionine + Reduced acceptor <=> (8S)-3',8-Cyclo-7,8-dihydroguanosine 5'-triphosphate + 5'-Deoxyadenosine + L-Methionine + Acceptor (R09394, EC 4.1.99.22). Catalysed by GTP 3',8-cyclase / cyclic pyranopterin monophosphate synthase: MOCS1 (102260396), 102263134.
Step 2: (8S)-3',8-Cyclo-7,8-dihydroguanosine 5'-triphosphate => Precursor Z. (8S)-3',8-Cyclo-7,8-dihydroguanosine 5'-triphosphate + H2O <=> Precursor Z + Diphosphate (R11372, EC 4.6.1.17). Catalysed by GTP 3',8-cyclase / cyclic pyranopterin monophosphate synthase: MOCS1, 102263134.
Step 3: Precursor Z => Molybdopterin. Precursor Z + 2 Thiocarboxy-[sulfur-carrier protein] <=> Molybdopterin + 2 Sulfur-carrier protein (R09395, EC 2.8.1.12). Catalysed by molybdopterin synthase catalytic subunit: MOCS2 (102243277).
Step 4: Molybdopterin => Adenylated molybdopterin. ATP + Molybdopterin <=> Diphosphate + Adenylated molybdopterin (R09726, EC 2.7.7.75). Catalysed by gephyrin: GPHN (102255218).
Step 5: Adenylated molybdopterin => Molybdoenzyme molybdenum cofactor. Adenylated molybdopterin + Molybdate <=> Molybdoenzyme molybdenum cofactor + AMP + H2O (R09735, EC 2.10.1.1). Catalysed by gephyrin: GPHN.

## Glutathione biosynthesis, glutamate => glutathione (module M00118, complete in this genome)
Step 1: L-Glutamate => gamma-L-Glutamyl-L-cysteine. ATP + L-Glutamate + L-Cysteine <=> ADP + Orthophosphate + gamma-L-Glutamyl-L-cysteine (R00894, EC 6.3.2.2). Catalysed by glutamate---cysteine ligase catalytic subunit: GCLC (102259643); glutamate---cysteine ligase regulatory subunit: GCLM (102248575).
Step 2: gamma-L-Glutamyl-L-cysteine => Glutathione. ATP + gamma-L-Glutamyl-L-cysteine + Glycine <=> ADP + Orthophosphate + Glutathione (R00497, EC 6.3.2.3). Catalysed by glutathione synthase: GSS (102241397).

## NAD biosynthesis, tryptophan => quinolinate => NAD (module M00912, partly present)
Step 1: L-Tryptophan => L-Formylkynurenine. L-Tryptophan + Oxygen <=> L-Formylkynurenine (R00678, EC 1.13.11.11, 1.13.11.52). Catalysed by tryptophan 2,3-dioxygenase: TDO2 (102249785); indoleamine 2,3-dioxygenase: IDO1 (102256119), IDO2 (102256420).
Step 2: L-Formylkynurenine => L-Kynurenine. L-Formylkynurenine + H2O <=> Formate + L-Kynurenine (R01959, EC 3.5.1.9). Catalysed by arylformamidase: AFMID (102252879).
Step 3: L-Kynurenine => 3-Hydroxy-L-kynurenine. L-Kynurenine + Oxygen + NADPH + H+ <=> 3-Hydroxy-L-kynurenine + NADP+ + H2O (R01960, EC 1.14.13.9). Catalysed by kynurenine 3-monooxygenase: KMO (102256178).
Step 4: 3-Hydroxy-L-kynurenine => 3-Hydroxyanthranilate. 3-Hydroxy-L-kynurenine + H2O <=> 3-Hydroxyanthranilate + L-Alanine (R02668, EC 3.7.1.3). Catalysed by kynureninase: KYNU (102258057).
Step 5: 3-Hydroxyanthranilate => 2-Amino-3-carboxymuconate semialdehyde. 3-Hydroxyanthranilate + Oxygen <=> 2-Amino-3-carboxymuconate semialdehyde (R02665, EC 1.13.11.6). Catalysed by 3-hydroxyanthranilate 3,4-dioxygenase: HAAO (102258008).
Step 6: 2-Amino-3-carboxymuconate semialdehyde => Quinolinate. Quinolinate + H2O <=> 2-Amino-3-carboxymuconate semialdehyde (R04293). Non-enzymatic.
Step 7: Quinolinate => Nicotinate D-ribonucleotide. Reaction R03348. No gene is listed for this step.
Step 8: Nicotinate D-ribonucleotide => Deamino-NAD+. ATP + Nicotinate D-ribonucleotide <=> Diphosphate + Deamino-NAD+ (R03005, EC 2.7.7.1, 2.7.7.18). Catalysed by nicotinamide mononucleotide adenylyltransferase: NMNAT2 (102252452), NMNAT3 (102258798), NMNAT1 (102261096).
Step 9: Deamino-NAD+ => NAD+. ATP + Deamino-NAD+ + L-Glutamine + H2O <=> AMP + Diphosphate + NAD+ + L-Glutamate (R00257, EC 6.3.5.1). Catalysed by NAD+ synthase (glutamine-hydrolysing): NADSYN1 (102255690).

## Ascorbate biosynthesis, animals, glucose-1P => ascorbate (module M00129, partly present)
Step 1: D-Glucose 1-phosphate => UDP-glucose. UTP + D-Glucose 1-phosphate <=> Diphosphate + UDP-glucose (R00289, EC 2.7.7.9). Catalysed by UTP--glucose-1-phosphate uridylyltransferase: UGP2 (102252001).
Step 2: UDP-glucose => UDP-glucuronate. UDP-glucose + H2O + 2 NAD+ <=> UDP-glucuronate + 2 NADH + 2 H+ (R00286, EC 1.1.1.22). Catalysed by UDPglucose 6-dehydrogenase: UGDH (102254624).
Step 3: UDP-glucuronate => beta-D-Glucuronoside. UDP-glucuronate + ROH <=> UDP + beta-D-Glucuronoside (R01383, EC 2.4.1.17). Catalysed by glucuronosyltransferase: 102241461, UGT2A2 (102247782), 102250197, 102250507, 102251096, 102257281, 102260915, 102260925, 102261781, 102262462, 102262491.
Step 4: beta-D-Glucuronoside => D-Glucuronate. H2O + beta-D-Glucuronoside <=> D-Glucuronate + Alcohol (R01478, EC 3.2.1.31). Catalysed by beta-glucuronidase: GUSB (102243194).
Step 5: D-Glucuronate => L-Gulonate. L-Gulonate + NADP+ <=> D-Glucuronate + NADPH + H+ (R01481, EC 1.1.1.2). Catalysed by alcohol dehydrogenase (NADP+): AKR1A1 (102261432).
Step 6: L-Gulonate => L-Gulono-1,4-lactone. L-Gulono-1,4-lactone + H2O <=> L-Gulonate (R02933, EC 3.1.1.17). Catalysed by gluconolactonase: RGN (102260518).
Step 7: L-Gulono-1,4-lactone => Ascorbate. Reaction R03184 then R00647 or R10053. No gene is listed for this step.

## De novo pyrimidine biosynthesis, glutamine (+ PRPP) => UMP (module M00051, partly present)
Step 1: L-Glutamine => Carbamoyl phosphate. 2 ATP + L-Glutamine + HCO3- + H2O <=> 2 ADP + Orthophosphate + L-Glutamate + Carbamoyl phosphate (R00575, EC 6.3.5.5). Catalysed by carbamoyl-phosphate synthase / aspartate carbamoyltransferase / dihydroorotase: CAD (102255715).
Step 2: Carbamoyl phosphate => N-Carbamoyl-L-aspartate. Carbamoyl phosphate + L-Aspartate <=> Orthophosphate + N-Carbamoyl-L-aspartate (R01397, EC 2.1.3.2). Catalysed by carbamoyl-phosphate synthase / aspartate carbamoyltransferase / dihydroorotase: CAD.
Step 3: N-Carbamoyl-L-aspartate => (S)-Dihydroorotate. (S)-Dihydroorotate + H2O <=> N-Carbamoyl-L-aspartate (R01993, EC 3.5.2.3). Catalysed by carbamoyl-phosphate synthase / aspartate carbamoyltransferase / dihydroorotase: CAD.
Step 4: (S)-Dihydroorotate => Orotate. (S)-Dihydroorotate + Quinone <=> Orotate + Hydroquinone (R01868, EC 1.3.5.2). Catalysed by dihydroorotate dehydrogenase: DHODH (102261431).
Step 5: Orotate + 5-Phospho-alpha-D-ribose 1-diphosphate => Orotidine 5'-phosphate. Orotidine 5'-phosphate + Diphosphate <=> Orotate + 5-Phospho-alpha-D-ribose 1-diphosphate (R01870, EC 2.4.2.10). Catalysed by uridine monophosphate synthetase: UMPS (102261895).
Step 6: Orotidine 5'-phosphate => UMP. Orotidine 5'-phosphate <=> UMP + CO2 (R00965, EC 4.1.1.23). Catalysed by uridine monophosphate synthetase: UMPS.

## Heme biosynthesis, bacteria, glutamyl-tRNA => coproporphyrin III => heme (module M00926, partly present)
Step 1: L-Glutamyl-tRNA(Glu) => (S)-4-Amino-5-oxopentanoate. Reaction R04109. No gene is listed for this step.
Step 2: (S)-4-Amino-5-oxopentanoate => 5-Aminolevulinate. Reaction R02272. No gene is listed for this step.
Step 3: 5-Aminolevulinate => Porphobilinogen. Reaction R00036 (ALAD), as in step 2 of module M00868.
Step 4: Porphobilinogen => Hydroxymethylbilane. Reaction R00084 (HMBS), as in step 3 of module M00868.
Step 5: Hydroxymethylbilane => Uroporphyrinogen III. Reaction R03165 (UROS), as in step 4 of module M00868.
Step 6: Uroporphyrinogen III => Coproporphyrinogen III. Reaction R03197 (UROD), as in step 5 of module M00868.
Step 7: Coproporphyrinogen III => Coproporphyrin III. Coproporphyrinogen III + 3 Oxygen <=> Coproporphyrin III + 3 Hydrogen peroxide (R04178, EC 1.3.3.15). Catalysed by protoporphyrinogen/coproporphyrinogen III oxidase: PPOX.
Step 8: Coproporphyrin III => Fe-coproporphyrin III. Fe-coproporphyrin III + 2 H+ <=> Coproporphyrin III + Fe2+ (R11329, EC 4.99.1.9). Catalysed by protoporphyrin/coproporphyrin ferrochelatase: FECH.
Step 9: Fe-coproporphyrin III => Heme. Reaction R11522. No gene is listed for this step.

## NAD biosynthesis, aspartate => quinolinate => NAD (module M00115, partly present)
Step 1: L-Aspartate => Iminoaspartate. L-Aspartate + NAD+ <=> Iminoaspartate + NADH + H+ (R07410, EC 1.4.1.21). Catalysed by aspartate dehydrogenase: ASPDH (102247701). Alternatively: L-Aspartate + NADP+ <=> Iminoaspartate + NADPH + H+ (R07407, EC 1.4.1.21). Catalysed by aspartate dehydrogenase: ASPDH.
Step 2: Iminoaspartate => Quinolinate. Reaction R04292. No gene is listed for this step.
Step 3: Quinolinate => Nicotinate D-ribonucleotide. Reaction R03348. No gene is listed for this step.
Step 4: Nicotinate D-ribonucleotide => Deamino-NAD+. Reaction R03005 (NMNAT2, NMNAT3, NMNAT1), as in step 8 of module M00912.
Step 5: Deamino-NAD+ => NAD+. Reaction R00257 (NADSYN1), as in step 9 of module M00912.

## Lipoic acid biosynthesis, plants and bacteria, octanoyl-ACP => dihydrolipoyl-E2/H (module M00881, partly present)
Step 1: Octanoyl-[acp] => [Lipoyl-carrier protein E2]-N6-octanoyl-L-lysine. Octanoyl-[acp] + Lipoyl-carrier protein E2 <=> [Lipoyl-carrier protein E2]-N6-octanoyl-L-lysine + Acyl-carrier protein (R12427, EC 2.3.1.181). Catalysed by lipoyltransferase 1: LIPT1 (102255046).
Step 2: [Lipoyl-carrier protein E2]-N6-octanoyl-L-lysine => Enzyme N6-(dihydrolipoyl)lysine. [Lipoyl-carrier protein E2]-N6-octanoyl-L-lysine + [Fe-S] cluster scaffold protein carrying a [4Fe-4S]2+ cluster + 2 S-Adenosyl-L-methionine + 2 Reduced [2Fe-2S] ferredoxin + 8 H+ <=> Enzyme N6-(dihydrolipoyl)lysine + [Fe-S] cluster scaffold protein + 2 Hydrogen sulfide + 4 Fe2+ + 2 L-Methionine + 2 5'-Deoxyadenosine + 2 Oxidized [2Fe-2S] ferredoxin (R12423, EC 2.8.1.8). Catalysed by lipoyl synthase: LIAS (102254331).
Step 3: From the substrate of step 1: Octanoyl-[acp] => [Glycine cleavage system H]-N6-octanoyl-L-lysine. Reaction R12428. No gene is listed for this step.
Step 4: [Glycine cleavage system H]-N6-octanoyl-L-lysine => Dihydrolipoylprotein. [Glycine cleavage system H]-N6-octanoyl-L-lysine + [Fe-S] cluster scaffold protein carrying a [4Fe-4S]2+ cluster + 2 S-Adenosyl-L-methionine + 2 Reduced [2Fe-2S] ferredoxin + 8 H+ <=> Dihydrolipoylprotein + [Fe-S] cluster scaffold protein + 2 Hydrogen sulfide + 4 Fe2+ + 2 L-Methionine + 2 5'-Deoxyadenosine + 2 Oxidized [2Fe-2S] ferredoxin (R12424, EC 2.8.1.8). Catalysed by lipoyl synthase: LIAS.

## Further reactions
- L-Glutamate => L-Glutamyl-tRNA(Glu). tRNA(Glu) + L-Glutamate + ATP <=> L-Glutamyl-tRNA(Glu) + Diphosphate + AMP (R05578, EC 6.1.1.17). Catalysed by glutamyl-tRNA synthetase: EARS2 (102259274); bifunctional glutamyl/prolyl-tRNA synthetase: EPRS1 (102250374).
- Malonyl-[acp] methyl ester => 3-Ketoglutaryl-[acp] methyl ester. Malonyl-[acp] methyl ester + Malonyl-[acyl-carrier protein] <=> 3-Ketoglutaryl-[acp] methyl ester + CO2 + Acyl-carrier protein (R10115, EC 2.3.1.179). Catalysed by 3-oxoacyl-[acyl-carrier-protein] synthase II: OXSM (102253223).
- Glutaryl-[acp] methyl ester => 3-Ketopimeloyl-[acp] methyl ester. Glutaryl-[acp] methyl ester + Malonyl-[acyl-carrier protein] <=> 3-Ketopimeloyl-[acp] methyl ester + CO2 + Acyl-carrier protein (R10119, EC 2.3.1.179). Catalysed by 3-oxoacyl-[acyl-carrier-protein] synthase II: OXSM.
- Riboflavin => FMN. ATP + Riboflavin <=> ADP + FMN (R00549, EC 2.7.1.26). Catalysed by riboflavin kinase: RFK (102238775).
- FMN => FAD. ATP + FMN <=> Diphosphate + FAD (R00161, EC 2.7.7.2). Catalysed by FAD synthetase: FLAD1 (102247070).
- 5-Methoxy-2-methyl-3-(all-trans-polyprenyl)benzene-1,4-diol => 3-Demethylubiquinol. 5-Methoxy-2-methyl-3-(all-trans-polyprenyl)benzene-1,4-diol + Reduced acceptor + Oxygen <=> 3-Demethylubiquinol + Acceptor + H2O (R12067, EC 1.14.99.60). Catalysed by 3-demethoxyubiquinol 3-hydroxylase: COQ7.
- Cob(II)yrinate a,c diamide => Adenosyl cobyrinate a,c diamide. 2 ATP + 2 Cob(II)yrinate a,c diamide + [Reduced NADPH---hemoprotein reductase] <=> 2 Triphosphate + 2 Adenosyl cobyrinate a,c diamide + [Oxidized NADPH---hemoprotein reductase] (R12184, EC 2.5.1.17). Catalysed by cob(I)alamin adenosyltransferase: MMAB (102248109).
- D-Fructose 6-phosphate => D-Mannose 6-phosphate. D-Mannose 6-phosphate <=> D-Fructose 6-phosphate (R00772, EC 5.3.1.8). Catalysed by mannose-6-phosphate isomerase: MPI (102259674).
- D-Mannose 6-phosphate <=> D-Mannose 1-phosphate (R01818, EC 5.4.2.8). Catalysed by phosphomannomutase: PMM2 (102243283), PMM1 (102257516).
- D-Mannose 1-phosphate => GDP-mannose. GTP + D-Mannose 1-phosphate <=> Diphosphate + GDP-mannose (R00885, EC 2.7.7.13). Catalysed by mannose-1-phosphate guanylyltransferase: GMPPA (102239793), GMPPB (102261763).
- Dihydropteroate => Dihydrofolate. ATP + Dihydropteroate + L-Glutamate <=> ADP + Orthophosphate + Dihydrofolate (R02237, EC 6.3.2.17). Catalysed by folylpolyglutamate synthase: FPGS (102263871).
- Dihydrofolate <=> Tetrahydrofolate. Tetrahydrofolate + NAD+ <=> Dihydrofolate + NADH + H+ (R00936, EC 1.5.1.3). Catalysed by dihydrofolate reductase: 102239982, DHFR (102251066).
- Dihydrofolate <=> Tetrahydrofolate. Tetrahydrofolate + NADP+ <=> Dihydrofolate + NADPH + H+ (R00939, EC 1.5.1.3). Catalysed by dihydrofolate reductase: 102239982, DHFR.
- 2-Oxo-3-hydroxy-4-phosphobutanoate <=> O-Phospho-4-hydroxy-L-threonine. O-Phospho-4-hydroxy-L-threonine + 2-Oxoglutarate <=> 2-Oxo-3-hydroxy-4-phosphobutanoate + L-Glutamate (R05085, EC 2.6.1.52). Catalysed by phosphoserine aminotransferase: PSAT1 (102246753).
- Pyridoxine phosphate => Pyridoxal phosphate. Pyridoxine phosphate + Oxygen <=> Hydrogen peroxide + Pyridoxal phosphate (R00278, EC 1.4.3.5). Catalysed by pyridoxamine 5'-phosphate oxidase: PNPO (102256056).
- Thiamin monophosphate => Thiamine. Thiamin monophosphate + H2O <=> Thiamine + Orthophosphate (R02135, EC 3.1.3.1). Catalysed by alkaline phosphatase: ALPI (102250399), 102251000, ALPL (102259066).
- Thiamine => Thiamin diphosphate. ATP + Thiamine <=> AMP + Thiamin diphosphate (R00619, EC 2.7.6.2). Catalysed by thiamine pyrophosphokinase: TPK1 (102245092).
- L-Valine <=> 3-Methyl-2-oxobutanoic acid. L-Valine + 2-Oxoglutarate <=> 3-Methyl-2-oxobutanoic acid + L-Glutamate (R01214, EC 2.6.1.42). Catalysed by branched-chain amino acid aminotransferase: BCAT1 (102243193), BCAT2 (102260952).
- 3-Aminopropanal => beta-Alanine. 3-Aminopropanal + NAD+ + H2O <=> beta-Alanine + NADH + H+ (R00904, EC 1.2.1.3). Catalysed by aldehyde dehydrogenase (NAD+): ALDH16A1 (102240788), ALDH1B1 (102251586), ALDH2 (102254132), ALDH3A2 (102259413).
- Dihydrolipoylprotein => Enzyme N6-(dihydrolipoyl)lysine. Dihydrolipoylprotein + Lipoyl-carrier protein E2 <=> Glycine cleavage system H + Enzyme N6-(dihydrolipoyl)lysine (R12432, EC 2.3.1.204). Catalysed by lipoyltransferase 1: LIPT1.
- 7,8-Dihydroneopterin 3'-triphosphate => 7,8-Dihydroneopterin. 7,8-Dihydroneopterin 3'-triphosphate + 3 H2O <=> 7,8-Dihydroneopterin + 3 Orthophosphate (R04620, EC 3.1.3.1). Catalysed by alkaline phosphatase: ALPI, 102251000, ALPL.
- Phylloquinol => Vitamin K1 epoxide. Gla protein + Vitamin K1 epoxide + H2O <=> Gla protein precursor + Phylloquinol + CO2 + Oxygen (R05144, EC 4.1.1.90). Catalysed by vitamin K-dependent gamma-carboxylase: GGCX (102242720).
- Vitamin K1 epoxide => Phylloquinone. Phylloquinone + Oxidized dithiothreitol + H2O <=> Vitamin K1 epoxide + Dithiothreitol (R03511, EC 1.17.4.4). Catalysed by vitamin-K-epoxide reductase (warfarin-sensitive): 102239240, VKORC1 (102239782), VKORC1L1 (102255608), 102259131.
- Phylloquinone => Phylloquinol. Phylloquinone + NADH + H+ <=> Phylloquinol + NAD+ (R03816, EC 1.6.5.2). Catalysed by NAD(P)H dehydrogenase (quinone): 102263686, NQO1 (102263995).
- Heme => Heme O. Heme + H2O + trans,trans-Farnesyl diphosphate <=> Heme O + Diphosphate (R07411, EC 2.5.1.141). Catalysed by heme o synthase: 102261324.
- Heme O => Heme A. Heme O + H2O + 2 Acceptor <=> Heme A + 2 Reduced acceptor (R07412, EC 1.17.99.9). Catalysed by heme a synthase: COX15 (102263800).
- 7,8-Dihydroneopterin 3'-triphosphate => 6-Pyruvoyltetrahydropterin. 7,8-Dihydroneopterin 3'-triphosphate <=> 6-Pyruvoyltetrahydropterin + Triphosphate (R04286, EC 4.2.3.12). Catalysed by 6-pyruvoyltetrahydropterin/6-carboxytetrahydropterin synthase: PTS (102262417).
- 6-Pyruvoyltetrahydropterin => Tetrahydrobiopterin. Tetrahydrobiopterin + 2 NADP+ <=> 6-Pyruvoyltetrahydropterin + 2 NADPH + 2 H+ (R08208, EC 1.1.1.153). Catalysed by sepiapterin reductase: SPR (102260321).
- Menaquinol => 2,3-Epoxymenaquinone. 2,3-Epoxymenaquinone + Gla protein + H2O <=> Menaquinol + Gla protein precursor + CO2 + Oxygen (R09991, EC 4.1.1.90). Catalysed by vitamin K-dependent gamma-carboxylase: GGCX.
- 2,3-Epoxymenaquinone => Menaquinone. 2,3-Epoxymenaquinone + Dithiothreitol <=> Menaquinone + Oxidized dithiothreitol + H2O (R09992, EC 1.17.4.4). Catalysed by vitamin-K-epoxide reductase (warfarin-sensitive): 102239240, VKORC1, VKORC1L1, 102259131.
- Menaquinone => Menaquinol. Menaquinone + H+ + NADH <=> Menaquinol + NAD+ (R02964, EC 1.6.5.2). Catalysed by NAD(P)H dehydrogenase (quinone): 102263686, NQO1.
- NAD+ => NADP+. ATP + NAD+ <=> ADP + NADP+ (R00104, EC 2.7.1.23). Catalysed by NAD+ kinase: NADK (102257624), NADK2 (102263020).
- Dihydrofolate <=> Folate. Dihydrofolate + NAD+ <=> Folate + NADH + H+ (R02235, EC 1.5.1.3). Catalysed by dihydrofolate reductase: 102239982, DHFR.
- Folate => Tetrahydrofolate. Tetrahydrofolate + 2 NAD+ <=> Folate + 2 NADH + 2 H+ (R00937, EC 1.5.1.3). Catalysed by dihydrofolate reductase: 102239982, DHFR.
- Tetrahydrofolate <=> THF-L-glutamate. ATP + Tetrahydrofolate + L-Glutamate <=> ADP + Orthophosphate + THF-L-glutamate (R00942, EC 6.3.2.17). Catalysed by folylpolyglutamate synthase: FPGS.
- Folate => Tetrahydrofolate. Tetrahydrofolate + 2 NADP+ <=> Folate + 2 NADPH + 2 H+ (R00940, EC 1.5.1.3). Catalysed by dihydrofolate reductase: 102239982, DHFR.
- Dihydrofolate <=> Folate. Dihydrofolate + NADP+ <=> Folate + NADPH + H+ (R02236, EC 1.5.1.3). Catalysed by dihydrofolate reductase: 102239982, DHFR.
- Enzyme N6-(dihydrolipoyl)lysine <=> Enzyme N6-(lipoyl)lysine. Enzyme N6-(dihydrolipoyl)lysine + NAD+ <=> Enzyme N6-(lipoyl)lysine + NADH + H+ (R07618, EC 1.8.1.4). Catalysed by dihydrolipoyl dehydrogenase: DLD (102251262).
- beta-Carotene => Retinal. beta-Carotene + Oxygen <=> 2 Retinal (R00032, EC 1.13.11.63). Catalysed by beta-carotene 15,15'-dioxygenase: BCO1 (102263079).
- Pyridoxal <=> Pyridoxal phosphate. Pyridoxal phosphate + H2O <=> Pyridoxal + Orthophosphate (R00173, EC 3.1.3.74). Catalysed by pyridoxal phosphatase: 102251338, PDXP (102252377); pyridoxal phosphate phosphatase PHOSPHO2: PHOSPHO2 (102251449).
- Pyridoxal <=> Pyridoxal phosphate. ATP + Pyridoxal <=> ADP + Pyridoxal phosphate (R00174, EC 2.7.1.35). Catalysed by pyridoxine kinase: PDXK (102245322).
- L-Methionine => S-Adenosyl-L-methionine. Orthophosphate + Diphosphate + S-Adenosyl-L-methionine <=> ATP + L-Methionine + H2O (R00177, EC 2.5.1.6). Catalysed by S-adenosylmethionine synthetase: MAT2A (102242414), MAT1A (102254897), MAT2B (102261087).
- Nicotinate => Nicotinate D-ribonucleotide. Nicotinate D-ribonucleotide + Diphosphate + ADP + Orthophosphate <=> Nicotinate + 5-Phospho-alpha-D-ribose 1-diphosphate + ATP + H2O + H+ (R01724, EC 6.3.4.21). Catalysed by nicotinate phosphoribosyltransferase: NAPRT (102257908).
- Cob(I)alamin => Cobamide coenzyme. ATP + Cob(I)alamin <=> Triphosphate + Cobamide coenzyme (R01492, EC 2.5.1.17). Catalysed by cob(I)alamin adenosyltransferase: MMAB.
- Pyridoxine <=> Pyridoxine phosphate. ATP + Pyridoxine <=> ADP + Pyridoxine phosphate (R01909, EC 2.7.1.35). Catalysed by pyridoxine kinase: PDXK.
- Pyridoxine <=> Pyridoxine phosphate. Pyridoxine + Orthophosphate <=> Pyridoxine phosphate + H2O (R01911, EC 3.1.3.74). Catalysed by pyridoxal phosphatase: 102251338, PDXP; pyridoxal phosphate phosphatase PHOSPHO2: PHOSPHO2.
- Retinol <=> Retinal. Retinol + NAD+ <=> Retinal + NADH + H+ (R02124, EC 1.1.1.105). Catalysed by all-trans-retinol dehydrogenase (NAD+): SDR16C5 (102260999).
- 3-(4-Hydroxyphenyl)pyruvate => Homogentisate. 3-(4-Hydroxyphenyl)pyruvate + Oxygen <=> Homogentisate + CO2 (R02521, EC 1.13.11.27). Catalysed by 4-hydroxyphenylpyruvate dioxygenase: HPD (102255811).
- L-Cysteine => [Enzyme]-S-sulfanylcysteine. [Enzyme]-cysteine + L-Cysteine <=> [Enzyme]-S-sulfanylcysteine + L-Alanine (R07460, EC 2.8.1.7). Catalysed by cysteine desulfurase: NFS1 (102262132).
- Retinol <=> Retinal. Retinol + NADP+ <=> Retinal + NADPH + H+ (R08379, EC 1.1.1.300). Catalysed by short-chain dehydrogenase/reductase 3: DHRS3 (102248154); retinol dehydrogenase 11: RDH11 (102260151); retinol dehydrogenase 12: RDH12 (102260844); retinol dehydrogenase 13: RDH13 (102246028).
- 7,8-Dihydrobiopterin => Tetrahydrobiopterin. Tetrahydrobiopterin + NADP+ <=> 7,8-Dihydrobiopterin + NADPH + H+ (R11765, EC 1.5.1.3). Catalysed by dihydrofolate reductase: 102239982, DHFR.
- THF-polyglutamate <=> THF-polyglutamate. ATP + THF-polyglutamate(n) + L-Glutamate <=> ADP + Orthophosphate + THF-polyglutamate(n+1) (R04241, EC 6.3.2.17). Catalysed by folylpolyglutamate synthase: FPGS.
- THF-polyglutamate => Tetrahydrofolate. THF-polyglutamate + (n-1) H2O <=> Tetrahydrofolate + (n-1) L-Glutamate (R04242, EC 3.4.19.9). Catalysed by gamma-glutamyl hydrolase: GGH (102240048).

## Modules complete in this genome
- Ubiquinone biosynthesis, eukaryotes, 4-hydroxybenzoate + polyprenyl-PP => ubiquinone (M00128)
- Adenine ribonucleotide biosynthesis, IMP => ADP,ATP (M00049)
- Pyrimidine ribonucleotide biosynthesis, UMP => UDP/UTP,CDP/CTP (M00052)
- C1-unit interconversion, eukaryotes (M00141)
- Glutathione biosynthesis, glutamate => glutathione (M00118)
- Coenzyme A biosynthesis, pantothenate => CoA (M00120)
- Heme biosynthesis, animals and fungi, glycine => heme (M00868)
- Molybdenum cofactor biosynthesis, GTP => molybdenum cofactor (M00880)
